AGORA2 Salmonella enterica subsp enterica serovar Enteritidis str CDC 2010K 1441: Pentose phosphate pathway
Organism: Salmonella enterica subsp enterica serovar Enteritidis str CDC 2010K 1441
28 reactions and 30 genes.

- 5-Dehydro-D-gluconate + H+ + NADPH <=> D-gluconate + NADP+ in the cytosol. 5-dehydro-D-gluconate reductase (EC 1.1.1.69), encoded by SEEE1441_RS29670 or SEEE1441_RS25725.
- ATP + D-gluconate => 6-Phospho-D-gluconate + ADP + H+ in the cytosol. gluconokinase (EC 2.7.1.12), encoded by SEEE1441_RS41970 or SEEE1441_RS25735.
- 6-Phospho-D-gluconate => 2-Dehydro-3-deoxy-D-gluconate 6-phosphate + H2O in the cytosol. 6-phosphogluconate dehydratase (EC 4.2.1.12), encoded by 882878.3.4553_2.peg.
- 2-Dehydro-3-deoxy-D-gluconate 6-phosphate => Glyceraldehyde 3-phosphate + Pyruvate in the cytosol. 2-dehydro-3-deoxy-phosphogluconate aldolase (EC 4.1.2.14), no gene assigned.
- Glyceraldehyde 3-phosphate + Sedoheptulose 7-phosphate <=> D-Erythrose 4-phosphate + D-Fructose 6-phosphate in the cytosol. Transaldolase (EC 2.2.1.2), encoded by 882878.3.2497_41.peg or 882878.3.3206_41.peg.
- Sedoheptulose 1,7-bisphosphate <=> Dihydroxyacetone phosphate + D-Erythrose 4-phosphate in the cytosol. Sedoheptulose 1,7-bisphosphate D-glyceraldehyde-3-phosphate-lyase (EC 4.1.2.13), encoded by SEEE1441_RS37820 or SEEE1441_RS28415.
- D-Erythrose 4-phosphate + D-xylulose 5-phosphate(2-) <=> D-Fructose 6-phosphate + Glyceraldehyde 3-phosphate in the cytosol. Transketolase (EC 2.2.1.1), encoded by 882878.3.2356_43.peg or 882878.3.2357_44.peg or 882878.3.2498_42.peg or 882878.3.2951_42.peg.
- alpha-D-Ribose 5-phosphate + D-xylulose 5-phosphate(2-) <=> Glyceraldehyde 3-phosphate + Sedoheptulose 7-phosphate in the cytosol. Transketolase (EC 2.2.1.1), encoded by 882878.3.2356_43.peg or 882878.3.2357_44.peg or 882878.3.2498_42.peg or 882878.3.2951_42.peg.
- ATP + Sedoheptulose 7-phosphate => ADP + H+ + Sedoheptulose 1,7-bisphosphate in the cytosol. ATPSedoheptulose 7-phosphate 1-phosphotransferase (EC 2.7.1.11), encoded by SEEE1441_RS34280.
- 6-Phospho-D-gluconate + NADP+ => CO2 + NADPH + D-ribulose 5-phosphate(2-) in the cytosol. Phosphogluconate Dehydrogenase (EC 1.1.1.351, 1.1.1.44), encoded by 882878.3.883_18.peg.
- D-ribulose 5-phosphate(2-) <=> D-xylulose 5-phosphate(2-) in the cytosol. Ribulose 5-Phosphate 3-Epimerase (EC 5.1.3.1), encoded by SEEE1441_RS41685 or SEEE1441_RS34195.
- alpha-D-Ribose 5-phosphate <=> D-ribulose 5-phosphate(2-) in the cytosol. Ribose-5-Phosphate Isomerase (EC 5.3.1.6), encoded by SEEE1441_RS37795.
- ATP + 2-deoxy-D-ribose => 2-deoxy-D-ribose 5-phosphate(2-) + ADP + H+ in the cytosol. Deoxyribokinase (EC 2.7.1.15), encoded by SEEE1441_RS24300 or SEEE1441_RS26625.
- 2-deoxy-D-ribose 5-phosphate(2-) => Acetaldehyde + Glyceraldehyde 3-phosphate in the cytosol. Deoxyribose-Phosphate Aldolase (EC 4.1.2.4), no gene assigned.
- 2-Deoxy-D-ribose 1-phosphate <=> 2-deoxy-D-ribose 5-phosphate(2-) in the cytosol. 2-Deoxy-D-Ribose 1-Phosphate 1, 5-Phosphomutase Ec:5.4.2.7, encoded by SEEE1441_RS38820.
- D-Glucose 6-phosphate + NADP+ => 6-phospho-D-glucono-1,5-lactone + H+ + NADPH in the cytosol. glucose 6-phosphate dehydrogenase, encoded by SEEE1441_RS45245.
- 6-phospho-D-glucono-1,5-lactone + H2O => 6-Phospho-D-gluconate + H+ in the cytosol. 6-Phosphogluconolactonase (EC 3.1.1.31), encoded by 882878.3.4134_32.peg.
- D-glucose [periplasm] + H2O [periplasm] + Ubiquinone-8 [cytosol] => D-gluconate [periplasm] + H+ [periplasm] + Ubiquinol-8 [cytosol]. Glucose dehydrogenase (ubiquinone-8 as acceptor), periplasmatic, no gene assigned.
- beta D-glucose + Menaquinone 8 <=> Gluconolactone + Menaquinol 8 in the cytosol. beta-D-Glucose:quinone 1-oxoreductase (menaquinone), encoded by 882878.3.1372_17.peg or 882878.3.4220_17.peg.
- beta D-glucose + Ubiquinone-8 => Gluconolactone + Ubiquinol-8 in the cytosol. beta-D-Glucose:quinone 1-oxoreductase (ubiquinone), irreversible, encoded by 882878.3.1372_17.peg or 882878.3.4220_17.peg.
- 5-Dehydro-D-gluconate + H+ + NADH <=> L-Idonate + NAD+ in the cytosol. L-idonate 5-dehydrogenase (EC 1.1.1.264), encoded by SEEE1441_RS25730 or SEEE1441_RS29660.
- 5-Dehydro-D-gluconate + H+ + NADPH => L-Idonate + NADP+ in the cytosol. L-indonate 5-dehydrogenase (NADP) (EC 1.1.1.264), encoded by SEEE1441_RS25730 or SEEE1441_RS29660.
- alpha-D-Ribose 1-phosphate <=> alpha-D-Ribose 5-phosphate in the cytosol. Phosphopentomutase (EC 5.4.2.-, 5.4.2.2, 5.4.2.7), encoded by SEEE1441_RS38820.
- ATP + alpha-D-Ribose 5-phosphate <=> AMP + H+ + 5-Phospho-alpha-D-ribose 1-diphosphate in the cytosol. Phosphoribosylpyrophosphate Synthetase (EC 2.7.6.1), encoded by SEEE1441_RS45875.
- ATP + D-ribose => ADP + H+ + alpha-D-Ribose 5-phosphate in the cytosol. Ribokinase (EC 2.7.1.15), encoded by SEEE1441_RS24300 or SEEE1441_RS26625.
- ATP + D-ribulose => ADP + H+ + D-ribulose 5-phosphate(2-) in the cytosol. D-Ribulokinase (EC 2.7.1.47), encoded by SEEE1441_RS30040.
- ATP + L-Ribulose => ADP + H+ + L-Ribulose 5-phosphate in the cytosol. L-ribulokinase (L-ribulose) (EC 2.7.1.16), encoded by SEEE1441_RS30040.
- ATP + D-xylulose => ADP + H+ + D-xylulose 5-phosphate(2-) in the cytosol. Xylulokinase (EC 2.7.1.17), encoded by SEEE1441_RS42570.